Model Exported from COBRA Toolbox (emilpaulitz/PCM): MetaCyc:Calvin-Benson-Bassham cycle
Organism: Arabidopsis thaliana
11 reactions and 39 genes.

reaction | equation | compartment | EC | gene rule | PMID
R00762: D-Fructose-1,6-bisphosphate 1-phosphohydrolase | H2O, water + Fructose 1,6-bisphosphate -> Orthophosphate + 2 H+, proton + D-Fructose 6-phosphate | chloroplast | 3.1.3.11 | lcl_NC_062968.1_prot_XP_047975027.1_5462 | -
R01063: D-glyceraldehyde-3-phosphate:NADP+ oxidoreductase (phosphorylating) | NADPH + H+, proton + 3-Phospho-D-glyceroyl phosphate -> NADP+ + Orthophosphate + Glyceraldehyde 3-phosphate | chloroplast | 1.2.1.13, 1.2.1.59 | ((lcl_NC_062967.1_prot_XP_047969274.1_8284 or lcl_NC_062968.1_prot_XP_047978117.1_823) and (lcl_NC_062965.1_prot_XP_047960645.1_7199 or lcl_NC_062965.1_prot_XP_047960721.1_7198 or lcl_NC_062968.1_prot_XP_047980866.1_3618 or lcl_NC_062968.1_prot_XP_047980867.1_3619)) or ((lcl_NC_062965.1_prot_XP_047960645.1_7199 or lcl_NC_062965.1_prot_XP_047960721.1_7198 or lcl_NC_062968.1_prot_XP_047980866.1_3618 or lcl_NC_062968.1_prot_XP_047980867.1_3619) and (lcl_NC_062967.1_prot_XP_047969274.1_8284 or lcl_NC_062968.1_prot_XP_047978117.1_823)) | -
R01015: D-glyceraldehyde-3-phosphate aldose-ketose-isomerase | Glyceraldehyde 3-phosphate <-> Dihydroxyacetone phosphate | chloroplast | 5.3.1.1 | LOC125190300 or lcl_NC_062969.1_prot_XP_047943528.1_1829 | -
R01068: D-fructose-1,6-bisphosphate D-glyceraldehyde-3-phosphate-lyase (glycerone-phosphate-forming) | Fructose 1,6-bisphosphate <-> 4 H+, proton + Dihydroxyacetone phosphate + Glyceraldehyde 3-phosphate | chloroplast | 4.1.2.13 | LOC125186428 or LOC125214326 or LOC125214346 or lcl_NC_062967.1_prot_XP_047971265.1_9161 or lcl_NC_062967.1_prot_XP_047971294.1_6702 or lcl_NC_062969.1_prot_XP_047938742.1_1811 | -
R01067: D-Fructose 6-phosphate:D-glyceraldehyde-3-phosphate glycolaldehyde transferase | D-Fructose 6-phosphate + Glyceraldehyde 3-phosphate <-> 2 H+, proton + Xylulose 5-phosphate + Erythrose 4-phosphate | chloroplast | 2.2.1.1 | LOC125219445 or LOC125222444 or lcl_NC_062968.1_prot_XP_047977377.1_7678 or lcl_NC_062968.1_prot_XP_047981022.1_4413 | -
R01529: D-Ribulose-5-phosphate 3-epimerase | Ribulose 5-phosphate <-> Xylulose 5-phosphate | chloroplast | 5.1.3.1 | LOC125200891 or LOC125216876 or lcl_NC_062965.1_prot_XP_047954670.1_4517 or lcl_NC_062965.1_prot_XP_047954671.1_4518 or lcl_NC_062967.1_prot_XP_047974614.1_4618 | -
R01829: sedoheptulose 1,7-bisphosphate D-glyceraldehyde-3-phosphate-lyase | Sedoheptulose 1,7-bisphosphate <-> Dihydroxyacetone phosphate + Erythrose 4-phosphate | chloroplast | 4.1.2.13 | LOC125186428 or LOC125214326 or LOC125214346 or lcl_NC_062967.1_prot_XP_047971265.1_9161 or lcl_NC_062967.1_prot_XP_047971294.1_6702 or lcl_NC_062969.1_prot_XP_047938742.1_1811 | -
R01845: Sedoheptulose 1,7-bisphosphate 1-phosphohydrolase | H2O, water + Sedoheptulose 1,7-bisphosphate -> Orthophosphate + Sedoheptulose 7-phosphate | chloroplast | 3.1.3.11, 3.1.3.37 | lcl_NC_062965.1_prot_XP_047954878.1_243 | -
Ru5PK_h: Ru5P kinase | Adenosine 5-triphosphate + Ribulose 5-phosphate -> Adenosine 5-diphosphate + H+, proton + Ribulose 1,5-bisphosphate | chloroplast | 2.7.1.19 | LOC125210968 or LOC125213975 or lcl_NC_062967.1_prot_XP_047966587.1_7104 or lcl_NC_062967.1_prot_XP_047970760.1_849 | -
R01512: ATP:3-phospho-D-glycerate 1-phosphotransferase | Adenosine 5-triphosphate + 3-Phosphoglycerate <-> Adenosine 5-diphosphate + 3-Phospho-D-glyceroyl phosphate | chloroplast | 2.7.2.3 | LOC125194092 or lcl_NC_062969.1_prot_XP_047944677.1_5291 or lcl_NC_062970.1_prot_XP_047948073.1_5818 or lcl_NC_062970.1_prot_XP_047948434.1_5817 | -
RBC_h: RuBisCO | H2O, water + CO2, carbon dioxide + Ribulose 1,5-bisphosphate -> 2 H+, proton + 2 3-Phosphoglycerate + rubisco carboxylation/oxygenation constraint | chloroplast | 4.1.1.39 | ((lcl_NC_062967.1_prot_XP_047970546.1_9495 or rbcL_GeneID:54110977_ribulose) and RBCS1A [At1g67090]) or ((lcl_NC_062967.1_prot_XP_047970546.1_9495 or rbcL_GeneID:54110977_ribulose) and RBCS3B [At5g38410]) or ((lcl_NC_062967.1_prot_XP_047970546.1_9495 or rbcL_GeneID:54110977_ribulose) and RBCS2B [At5g38420]) or ((lcl_NC_062967.1_prot_XP_047970546.1_9495 or rbcL_GeneID:54110977_ribulose) and RBCS1B [At5g38430]) | -